One subsystem of Path2Models BMID000000141692, a genome-scale metabolic model of Staphylococcus epidermidis (strain ATCC 12228): 2 reactions and 1 gene.
The model assigns no subsystems; reactions are grouped by the KEGG pathway of their KEGG reaction, so a group may be only a fragment of its pathway. Arrows are two-way because the pipeline did not curate directions.

reaction | equation | compartment | EC | gene rule | PMID
R06884 | H2O + 2,2-bis(4-hydroxyphenyl)-1-propanol + NAD(+) <-> H(+) + NADH(2-) + bisphenol A + dioxygen | intracellular | 1.14.13.- | SE0323 | -
R06890 | H2O + NADP(+) + 4-(1-hydroxyethyl)phenol <-> H(+) + dioxygen + NADPH + 4-ethylphenol | intracellular | 1.14.13.- | SE0323 | -

Subsystem: Bisphenol degradation